One subsystem of Path2Models BMID000000141543, a genome-scale metabolic model of Pelodictyon luteolum (strain DSM 273): 2 reactions and 2 genes.
The model assigns no subsystems; reactions are grouped by the KEGG pathway of their KEGG reaction, so a group may be only a fragment of its pathway. Arrows are two-way because the pipeline did not curate directions.

1. 4-fumarylacetoacetate fumarylhydrolase, EC 3.7.1.2
   H2O + 4-fumarylacetoacetate(2-) ⇌ H(+) + acetoacetate + fumarate(2-)  (intracellular)
   Genes: MetaCyc_GHDM_1021_MONOMER
   KEGG R01364

2. R05551, EC 3.5.1.4, 3.5.1.49
   H2O + acrylamide ⇌ acrylate + NH4(+)  (intracellular)
   Genes: MetaCyc_GHDM_1755_MONOMER
   KEGG R05551

Genes: MetaCyc_GHDM_1021_MONOMER, MetaCyc_GHDM_1755_MONOMER

Subsystem: Styrene degradation